Transport, Inner Membrane in an organism or community that the file does not name (part 1 of 2)
Subsystem of E. coli iJR904 (bioasp/meneco-pp), a genome-scale metabolic model of an organism or community that the file does not name. It holds 187 reactions.
The model file names no subsystems; reactions are grouped by the subsystem or pathway that their identifiers have in BiGG, VMH, KEGG or MetaCyc, so a group may be only a fragment of its pathway.

reaction | equation | compartment | EC | gene rule | PMID
12DGR120tipp: 1,2 diacylglycerol transport via flipping (periplasm to cytoplasm, n-C12:0) | 1,2-Diacyl-sn-glycerol (didodecanoyl, n-C12:0) [periplasm] => 1,2-Diacyl-sn-glycerol (didodecanoyl, n-C12:0) [cytosol] | several | - | - | -
12DGR140tipp: 1,2 diacylglycerol transport via flipping (periplasm to cytoplasm, n-C14:0) | 1,2-Diacyl-sn-glycerol (ditetradecanoyl, n-C14:0) [periplasm] => 1,2-Diacyl-sn-glycerol (ditetradecanoyl, n-C14:0) [cytosol] | several | - | - | -
14GLUCANabcpp: 1,4-alpha-D-glucan transport via ABC system (periplasm) | ATP C10H12N5O13P3 [cytosol] + H2O [cytosol] + 1,4-alpha-D-glucan [periplasm] => ADP C10H12N5O10P2 [cytosol] + H+ [cytosol] + Phosphate [cytosol] + 1,4-alpha-D-glucan [cytosol] | several | - | - | -
23DAPPAt2pp: 2,3-diaminopropionate transport in via proton symport | 2,3-diaminopropionate [periplasm] + H+ [periplasm] => H+ [cytosol] + 2,3-diaminopropionate [cytosol] | several | - | - | -
2AGPA120tipp: 2-Acyl-sn-glycero-3-phosphatidate (n-C12:0) transporter via facilitated diffusion (periplasm) | 2-dodecanoyl-sn-glycerol 3-phosphate [periplasm] => 2-dodecanoyl-sn-glycerol 3-phosphate [cytosol] | several | - | - | -
2AGPA140tipp: 2-Acyl-sn-glycero-3-phosphatidate (n-C14:0) transporter via facilitated diffusion (periplasm) | 2-tetradecanoyl-sn-glycerol 3-phosphate [periplasm] => 2-tetradecanoyl-sn-glycerol 3-phosphate [cytosol] | several | - | - | -
2AGPA141tipp: 2-Acyl-sn-glycero-3-phosphatidate (n-C14:1) transporter via facilitated diffusion (periplasm) | 2-tetradec-7-enoyl-sn-glycerol 3-phosphate [periplasm] => 2-tetradec-7-enoyl-sn-glycerol 3-phosphate [cytosol] | several | - | - | -
2AGPA161tipp: 2-Acyl-sn-glycero-3-phosphatidate (n-C16:1) transporter via facilitated diffusion (periplasm) | 2-hexadec-9-enoyl-sn-glycerol 3-phosphate [periplasm] => 2-hexadec-9-enoyl-sn-glycerol 3-phosphate [cytosol] | several | - | - | -
2AGPA180tipp: 2-Acyl-sn-glycero-3-phosphatidate (n-C18:0) transporter via facilitated diffusion (periplasm) | 2-octadecanoyl-sn-glycerol 3-phosphate [periplasm] => 2-octadecanoyl-sn-glycerol 3-phosphate [cytosol] | several | - | - | -
2AGPE120tipp: 2-Acyl-sn-glycero-3-phosphoethanolamine (n-C12:0) transporter via facilitated diffusion (periplasm) | 2-Acyl-sn-glycero-3-phosphoethanolamine (n-C12:0) [periplasm] => 2-Acyl-sn-glycero-3-phosphoethanolamine (n-C12:0) [cytosol] | several | - | - | -
2AGPE160tipp: 2-Acyl-sn-glycero-3-phosphoethanolamine (n-C16:0) transporter via facilitated diffusion (periplasm) | 2-Acyl-sn-glycero-3-phosphoethanolamine (n-C16:0) [periplasm] => 2-Acyl-sn-glycero-3-phosphoethanolamine (n-C16:0) [cytosol] | several | - | - | -
2AGPE161tipp: 2-Acyl-sn-glycero-3-phosphoethanolamine (n-C16:1) transporter via facilitated diffusion (periplasm) | 2-Acyl-sn-glycero-3-phosphoethanolamine (n-C16:1) [periplasm] => 2-Acyl-sn-glycero-3-phosphoethanolamine (n-C16:1) [cytosol] | several | - | - | -
2AGPE181tipp: 2-Acyl-sn-glycero-3-phosphoethanolamine (n-C18:1) transporter via facilitated diffusion (periplasm) | 2-Acyl-sn-glycero-3-phosphoethanolamine (n-C18:1) [periplasm] => 2-Acyl-sn-glycero-3-phosphoethanolamine (n-C18:1) [cytosol] | several | - | - | -
2AGPG140tipp: 2-Acyl-sn-glycero-3-phosphoglycerol (n-C14:0) transporter via facilitated diffusion (periplasm) | 2-Acyl-sn-glycero-3-phosphoglycerol (n-C14:0) [periplasm] => 2-Acyl-sn-glycero-3-phosphoglycerol (n-C14:0) [cytosol] | several | - | - | -
2AGPG141tipp: 2-Acyl-sn-glycero-3-phosphoglycerol (n-C14:1) transporter via facilitated diffusion (periplasm) | 2-Acyl-sn-glycero-3-phosphoglycerol (n-C14:1) [periplasm] => 2-Acyl-sn-glycero-3-phosphoglycerol (n-C14:1) [cytosol] | several | - | - | -
3HPPtpp: 3-hydroxypropionate transport via proton symport (periplasm) | 3-Hydroxypropanoate [cytosol] + H+ [cytosol] => 3-Hydroxypropanoate [periplasm] + H+ [periplasm] | several | - | - | -
5MTRtpp: 5-Methylthio-D-ribose transport via proton symport (periplasm) | 5-Methylthio-D-ribose [cytosol] + H+ [cytosol] => 5-Methylthio-D-ribose [periplasm] + H+ [periplasm] | several | - | - | -
ABUTt2pp: 4-aminobutyrate transport in via proton symport (periplasm) | 4-Aminobutanoate [periplasm] + H+ [periplasm] => H+ [cytosol] + 4-Aminobutanoate [cytosol] | several | - | - | -
ACALDtpp: Acetaldehyde reversible transport (periplasm) | Acetaldehyde [periplasm] <=> Acetaldehyde [cytosol] | several | - | - | -
ACGAptspp: N-Acetyl-D-glucosamine transport via PEP:Pyr PTS  (periplasm) | Phosphoenolpyruvate [cytosol] + N-Acetyl-D-glucosamine [periplasm] => Pyruvate [cytosol] + N-Acetyl-D-glucosamine 6-phosphate [cytosol] | several | - | - | -
ACMANAptspp: N-acetyl-D-mannosamine transport via PTS  (periplasm) | Phosphoenolpyruvate [cytosol] + N-Acetyl-D-mannosamine [periplasm] => Pyruvate [cytosol] + N-Acetyl-D-mannosamine 6-phosphate [cytosol] | several | - | - | -
ACNAMt2pp: N-acetylneuraminate proton symport (periplasm) | N-Acetylneuraminate [periplasm] + H+ [periplasm] => H+ [cytosol] + N-Acetylneuraminate [cytosol] | several | - | - | -
ACt2rpp: Acetate reversible transport via proton symport (periplasm) | Acetate [periplasm] + H+ [periplasm] <=> Acetate [cytosol] + H+ [cytosol] | several | - | - | -
ACt4pp: Na+/Acetate symport (periplasm) | Acetate [periplasm] + Sodium [periplasm] => Acetate [cytosol] + Sodium [cytosol] | several | - | - | -
ADNt2pp: Adenosine transport in via proton symport (periplasm) | Adenosine [periplasm] + H+ [periplasm] => H+ [cytosol] + Adenosine [cytosol] | several | - | - | -
ADOCBLabcpp: Adenosylcobalamin transport via ABC system (periplasm) | ATP C10H12N5O13P3 [cytosol] + H2O [cytosol] + Adenosylcobalamin [periplasm] => ADP C10H12N5O10P2 [cytosol] + H+ [cytosol] + Adenosylcobalamin [cytosol] + Phosphate [cytosol] | several | - | - | -
ALAALAabcpp: D-alanyl-D-alanine (DalaDala) transport via ABC system (periplasm) | ATP C10H12N5O13P3 [cytosol] + H2O [cytosol] + D-Alanyl-D-alanine [periplasm] => ADP C10H12N5O10P2 [cytosol] + H+ [cytosol] + D-Alanyl-D-alanine [cytosol] + Phosphate [cytosol] | several | - | - | -
ALAabcpp: L-alanine transport via ABC system (periplasm) | ATP C10H12N5O13P3 [cytosol] + H2O [cytosol] + ala-L [periplasm] => ADP C10H12N5O10P2 [cytosol] + H+ [cytosol] + ala-L [cytosol] + Phosphate [cytosol] | several | - | - | -
ALAt2pp: L-alanine transport in via proton symport (periplasm) | ala-L [periplasm] + H+ [periplasm] => H+ [cytosol] + ala-L [cytosol] | several | - | - | -
ALLTNt2rpp: Allantoin transport in via proton symport (periplasm) | Allantoin [periplasm] + H+ [periplasm] <=> H+ [cytosol] + Allantoin [cytosol] | several | - | - | -
ALLabcpp: D-allose transport via ABC system (periplasm) | ATP C10H12N5O13P3 [cytosol] + H2O [cytosol] + all-D [periplasm] => ADP C10H12N5O10P2 [cytosol] + H+ [cytosol] + all-D [cytosol] + Phosphate [cytosol] | several | - | - | -
ARBTNabcpp: Aerobactin transport via ABC system (periplasm) | ATP C10H12N5O13P3 [cytosol] + H2O [cytosol] + arbtn-fe3 [periplasm] => ADP C10H12N5O10P2 [cytosol] + H+ [cytosol] + arbtn-fe3 [cytosol] + Phosphate [cytosol] | several | - | - | -
ARBabcpp: L-arabinose transport via ABC system (periplasm) | ATP C10H12N5O13P3 [cytosol] + H2O [cytosol] + arab-L [periplasm] => ADP C10H12N5O10P2 [cytosol] + H+ [cytosol] + Phosphate [cytosol] + arab-L [cytosol] | several | 3.6.3.17 | - | -
ARBt2rpp: L-arabinose transport via proton symport (periplasm) | arab-L [periplasm] + H+ [periplasm] <=> H+ [cytosol] + arab-L [cytosol] | several | - | - | -
ASO3t8pp: Arsenite efflux via ATP hydrolysis (periplasm) | Arsenite [cytosol] + ATP C10H12N5O13P3 [cytosol] + H2O [cytosol] => ADP C10H12N5O10P2 [cytosol] + H+ [cytosol] + Arsenite [periplasm] + Phosphate [cytosol] | several | 3.6.3.16 | - | -
ASPabcpp: L-aspartate transport via ABC system (periplasm) | ATP C10H12N5O13P3 [cytosol] + H2O [cytosol] + asp-L [periplasm] => ADP C10H12N5O10P2 [cytosol] + H+ [cytosol] + asp-L [cytosol] + Phosphate [cytosol] | several | 3.6.3.21 | - | -
SUCASPtpp: Succinate:aspartate antiporter (periplasm) | Succinate [cytosol] + asp-L [periplasm] <=> asp-L [cytosol] + Succinate [periplasm] | several | - | - | -
SUCCt2_2pp: Succinate transport via proton symport (2 H) (periplasm) | 2 H+ [periplasm] + Succinate [periplasm] => Succinate [cytosol] + 2 H+ [cytosol] | several | - | - | -
SUCFUMtpp: Succinate:fumarate antiporter (periplasm) | Succinate [cytosol] + Fumarate [periplasm] <=> Succinate [periplasm] + Fumarate [cytosol] | several | - | - | -
SUCTARTtpp: Succinate:D-tartrate antiporter (periplasm) | Succinate [cytosol] + tartr-D [periplasm] <=> tartr-D [cytosol] + Succinate [periplasm] | several | - | - | -
TARTRt7pp: Tartrate/succinate antiporter (periplasm) | Succinate [cytosol] + tartr-L [periplasm] <=> tartr-L [cytosol] + Succinate [periplasm] | several | - | - | -
ASPt2_3pp: L-asparate transport via proton symport (3 H) (periplasm) | asp-L [periplasm] + 3 H+ [periplasm] => 3 H+ [cytosol] + asp-L [cytosol] | several | - | - | -
ASPt2pp: L-aspartate transport in via proton symport (periplasm) | asp-L [periplasm] + H+ [periplasm] => H+ [cytosol] + asp-L [cytosol] | several | - | - | -
BALAt2pp: Beta-alanine transport in via proton symport (periplasm) | ala-B [periplasm] + H+ [periplasm] => H+ [cytosol] + ala-B [cytosol] | several | - | - | -
BTNt2ipp: Biotin transport via proton symport (periplasm) | Biotin [periplasm] + H+ [periplasm] => H+ [cytosol] + Biotin [cytosol] | several | - | - | -
CBL1abcpp: Cob(1)alamin transport via ABC system (periplasm) | ATP C10H12N5O13P3 [cytosol] + H2O [cytosol] + Cob(I)alamin [periplasm] => ADP C10H12N5O10P2 [cytosol] + H+ [cytosol] + Cob(I)alamin [cytosol] + Phosphate [cytosol] | several | 3.6.3.33 | - | -
CHTBSptspp: Chitobiose transport via PEP:Pyr PTS (periplasm) | Phosphoenolpyruvate [cytosol] + N,N'-diacetylchitobiose [periplasm] => Pyruvate [cytosol] + Diacetylchitobiose-6-phosphate [cytosol] | several | - | - | -
CO2tpp: CO2 transporter via diffusion (periplasm) | CO2 [periplasm] <=> CO2 [cytosol] | several | - | - | -
CRNDt2rpp: D-carnitine outward transport (H+ antiport) | crn-D [periplasm] + H+ [periplasm] <=> H+ [cytosol] + crn-D [cytosol] | several | - | - | -
CRNabcpp: L-carnitine transport via ABC system (periplasm) | ATP C10H12N5O13P3 [cytosol] + H2O [cytosol] + L-Carnitine [periplasm] => ADP C10H12N5O10P2 [cytosol] + H+ [cytosol] + Phosphate [cytosol] + L-Carnitine [cytosol] | several | - | - | -
CRNt2rpp: L-carnitine outward transport (H+ antiport) | L-Carnitine [periplasm] + H+ [periplasm] <=> H+ [cytosol] + L-Carnitine [cytosol] | several | - | - | -
CSNt2pp: Cytosine transport in via proton symport (periplasm) | Cytosine [periplasm] + H+ [periplasm] => H+ [cytosol] + Cytosine [cytosol] | several | - | - | -
CTBTabcpp: Crotonobetaine transport via ABC system (periplasm) | ATP C10H12N5O13P3 [cytosol] + H2O [cytosol] + Crotonobetaine [periplasm] => ADP C10H12N5O10P2 [cytosol] + H+ [cytosol] + Crotonobetaine [cytosol] + Phosphate [cytosol] | several | - | - | -
CTBTt2rpp: Cronobetaine outward transport (H+ antiport) | Crotonobetaine [periplasm] + H+ [periplasm] <=> H+ [cytosol] + Crotonobetaine [cytosol] | several | - | - | -
CYNTt2pp: Cyanate transport via proton symport (periplasm) | Cyanate [periplasm] + H+ [periplasm] => H+ [cytosol] + Cyanate [cytosol] | several | - | - | -
CYSDabcpp: D-cysteine uptake via ABC system (periplasm) | ATP C10H12N5O13P3 [cytosol] + H2O [cytosol] + cys-D [periplasm] => cys-D [cytosol] + ADP C10H12N5O10P2 [cytosol] + H+ [cytosol] + Phosphate [cytosol] | several | - | - | -
CYSabcpp: L-cysteine uptake via ABC system (periplasm) | ATP C10H12N5O13P3 [cytosol] + H2O [cytosol] + cys-L [periplasm] => ADP C10H12N5O10P2 [cytosol] + H+ [cytosol] + cys-L [cytosol] + Phosphate [cytosol] | several | 3.6.3.21 | - | -
CYTDt2pp: Cytidine transport in via proton symport (periplasm) | Cytidine [periplasm] + H+ [periplasm] => H+ [cytosol] + Cytidine [cytosol] | several | - | - | -
DADNt2pp: Deoxyadenosine transport in via proton symport (periplasm) | dad-2 [periplasm] + H+ [periplasm] => H+ [cytosol] + dad-2 [cytosol] | several | - | - | -
DALAt2pp: D-alanine transport in via proton symport (periplasm) | ala-D [periplasm] + H+ [periplasm] => H+ [cytosol] + ala-D [cytosol] | several | - | - | -
DCYTt2pp: Deoxycytidine transport in via proton symport (periplasm) | Deoxycytidine [periplasm] + H+ [periplasm] => H+ [cytosol] + Deoxycytidine [cytosol] | several | - | - | -
DDGLCNt2rpp: 2-dehydro-3-deoxy-D-gluconate transport via proton symport, reversible (periplasm) | 2-Dehydro-3-deoxy-D-gluconate [periplasm] + H+ [periplasm] <=> H+ [cytosol] + 2-Dehydro-3-deoxy-D-gluconate [cytosol] | several | - | - | -
DMSOtpp: Dimethyl sulfoxide transport via diffusion (periplasm) | Dimethyl sulfoxide [periplasm] <=> Dimethyl sulfoxide [cytosol] | several | - | - | -
ETOHtrpp: Ethanol reversible transport via diffusion (periplasm) | Ethanol [periplasm] <=> Ethanol [cytosol] | several | - | - | -
F6Pt6_2pp: Fructose-6-phosphate transport via phosphate antiport (periplasm) | 2 Phosphate [cytosol] + D-Fructose 6-phosphate [periplasm] => 2 Phosphate [periplasm] + D-Fructose 6-phosphate [cytosol] | several | - | - | -
FALDtpp: Formaldehyde transport via diffusion (periplasm) | Formaldehyde [periplasm] <=> Formaldehyde [cytosol] | several | - | - | -
FORt2pp: Formate transport via proton symport (uptake only, periplasm) | Formate [periplasm] + H+ [periplasm] => H+ [cytosol] + Formate [cytosol] | several | - | - | -
FRULYSt2pp: Fructoselysine transport via proton symport (periplasm) | Fructoselysine [periplasm] + H+ [periplasm] => H+ [cytosol] + Fructoselysine [cytosol] | several | - | - | -
FRUpts2pp: Fructose transport via PEP:Pyr PTS (f6p generating) (periplasm) | Phosphoenolpyruvate [cytosol] + D-Fructose [periplasm] => Pyruvate [cytosol] + D-Fructose 6-phosphate [cytosol] | several | - | - | -
FRUptspp: D-fructose transport via PEP:Pyr PTS (periplasm) | Phosphoenolpyruvate [cytosol] + D-Fructose [periplasm] => Pyruvate [cytosol] + D-Fructose 1-phosphate [cytosol] | several | - | - | -
FUMt2_2pp: Fumarate transport via proton symport (2 H) (periplasm) | Fumarate [periplasm] + 2 H+ [periplasm] => 2 H+ [cytosol] + Fumarate [cytosol] | several | - | - | -
G3PGabcpp: Sn-glycerol-3-phosphoglycerol transport via ABC system (periplasm) | ATP C10H12N5O13P3 [cytosol] + H2O [cytosol] + Glycerophosphoglycerol [periplasm] => ADP C10H12N5O10P2 [cytosol] + H+ [cytosol] + Glycerophosphoglycerol [cytosol] + Phosphate [cytosol] | several | - | - | -
G3PIabcpp: Sn-glycerol-3-phosphoethanolamine transport via ABC system (periplasm) | ATP C10H12N5O13P3 [cytosol] + H2O [cytosol] + Sn-Glycero-3-phospho-1-inositol [periplasm] => Sn-Glycero-3-phospho-1-inositol [cytosol] + ADP C10H12N5O10P2 [cytosol] + H+ [cytosol] + Phosphate [cytosol] | several | - | - | -
G3PSabcpp: Sn-glycerol-3-phosphoserine transport via ABC system (periplasm) | ATP C10H12N5O13P3 [cytosol] + H2O [cytosol] + Glycerophosphoserine [periplasm] => ADP C10H12N5O10P2 [cytosol] + H+ [cytosol] + Phosphate [cytosol] + Glycerophosphoserine [cytosol] | several | - | - | -
G6Pt6_2pp: Glucose-6-phosphate transport via phosphate antiport (periplasm) | 2 Phosphate [cytosol] + D-Glucose 6-phosphate [periplasm] => D-Glucose 6-phosphate [cytosol] + 2 Phosphate [periplasm] | several | - | - | -
GALCTNLt2pp: L-galactonate transport via proton symport (periplasm) | galctn-L [periplasm] + H+ [periplasm] => H+ [cytosol] + galctn-L [cytosol] | several | - | - | -
GALCTNt2pp: D-galactonate transport via proton symport (periplasm) | galctn-D [periplasm] + H+ [periplasm] => galctn-D [cytosol] + H+ [cytosol] | several | - | - | -
GALCTt2rpp: D-galactarte transport via proton symport, reversible (periplasm) | galct-D [periplasm] + H+ [periplasm] <=> H+ [cytosol] + galct-D [cytosol] | several | - | - | -
GALTptspp: Galactitol transport via PEP:Pyr PTS (periplasm) | Phosphoenolpyruvate [cytosol] + Galactitol [periplasm] => Pyruvate [cytosol] + Galactitol 1-phosphate [cytosol] | several | - | - | -
GALURt2rpp: D-galacturonate transport via proton symport, reversible (periplasm) | D-Galacturonate [periplasm] + H+ [periplasm] <=> D-Galacturonate [cytosol] + H+ [cytosol] | several | - | - | -
GALt2pp: D-galactose transport in via proton symport (periplasm) | D-Galactose [periplasm] + H+ [periplasm] => H+ [cytosol] + D-Galactose [cytosol] | several | - | - | -
GAM6Pt6_2pp: D-Glucosamine 6-phosphate transport via phosphate antiport (periplasm) | 2 Phosphate [cytosol] + D-Glucosamine 6-phosphate [periplasm] => D-Glucosamine 6-phosphate [cytosol] + 2 Phosphate [periplasm] | several | - | - | -
GAMptspp: D-glucosamine transport via PEP:Pyr PTS (periplasm) | Phosphoenolpyruvate [cytosol] + D-Glucosamine [periplasm] => Pyruvate [cytosol] + D-Glucosamine 6-phosphate [cytosol] | several | - | - | -
GLCRt2rpp: D-glucarate transport via proton symport, reversible (periplasm) | D-Glucarate [periplasm] + H+ [periplasm] <=> H+ [cytosol] + D-Glucarate [cytosol] | several | - | - | -
GLCURt2rpp: D-glucuronate transport via proton symport, reversible (periplasm) | D-Glucuronate [periplasm] + H+ [periplasm] <=> H+ [cytosol] + D-Glucuronate [cytosol] | several | - | - | -
GLCptspp: D-glucose transport via PEP:Pyr PTS (periplasm) | Phosphoenolpyruvate [cytosol] + glc-D [periplasm] => Pyruvate [cytosol] + D-Glucose 6-phosphate [cytosol] | several | - | - | -
GLNabcpp: L-glutamine transport via ABC system (periplasm) | ATP C10H12N5O13P3 [cytosol] + H2O [cytosol] + gln-L [periplasm] => ADP C10H12N5O10P2 [cytosol] + H+ [cytosol] + Phosphate [cytosol] + gln-L [cytosol] | several | 3.6.3.21 | - | -
GLUabcpp: L-glutamate transport via ABC system (periplasm) | ATP C10H12N5O13P3 [cytosol] + H2O [cytosol] + glu-L [periplasm] => ADP C10H12N5O10P2 [cytosol] + H+ [cytosol] + glu-L [cytosol] + Phosphate [cytosol] | several | 3.6.3.21 | - | -
GLUt4pp: Na+/glutamate symport (periplasm) | glu-L [periplasm] + Sodium [periplasm] => glu-L [cytosol] + Sodium [cytosol] | several | - | - | -
GLYC3Pt6pp: Glycerol-3-phosphate : phosphate antiporter (periplasm) | Phosphate [cytosol] + Glycerol 3-phosphate [periplasm] => Phosphate [periplasm] + Glycerol 3-phosphate [cytosol] | several | - | - | -
GLYCAt2rpp: D-glycerate transport via proton symport, reversible (periplasm) | (R)-Glycerate [periplasm] + H+ [periplasm] <=> H+ [cytosol] + (R)-Glycerate [cytosol] | several | - | - | -
GLYCLTt2rpp: Glycolate transport via proton symport, reversible (periplasm) | Glycolate C2H3O3 [periplasm] + H+ [periplasm] <=> H+ [cytosol] + Glycolate C2H3O3 [cytosol] | several | - | - | -
GLYCtpp: Glycerol transport via channel (periplasm) | Glycerol [cytosol] <=> Glycerol [periplasm] | several | - | - | -
GLYt4pp: Glycine transport in via sodium symport (periplasm) | Glycine [periplasm] + Sodium [periplasm] => Sodium [cytosol] + Glycine [cytosol] | several | - | - | -
GSNt2pp: Guanosine transport in via proton symport (periplasm) | Guanosine [periplasm] + H+ [periplasm] => H+ [cytosol] + Guanosine [cytosol] | several | - | - | -
GTHRDabcpp: Reduced glutathione via ABC system (periplasm) | ATP C10H12N5O13P3 [cytosol] + H2O [cytosol] + Reduced glutathione [periplasm] => Reduced glutathione [cytosol] + ADP C10H12N5O10P2 [cytosol] + H+ [cytosol] + Phosphate [cytosol] | several | - | - | -
GUAt2pp: Guanine transport in via proton symport (periplasm) | Guanine [periplasm] + H+ [periplasm] => H+ [cytosol] + Guanine [cytosol] | several | - | - | -